Tepidimicrobiaceae_MAG_09_testmultiplegenomes (TheMEMOLab/SalmonMicrobialGenomeAtlas_SMGA): Alanine and aspartate metabolism
Organism: an organism or community that the file does not name
6 reactions and 12 genes.

1. Alanine Racemase, EC 5.1.1.1
   L-alanine <-> D-alanine  (cytosol)
   Genes: (Tepidimicrobiaceae_MAG_09__testmultiplegenomes.RAST.CDS.1920 or Tepidimicrobiaceae_MAG_09__testmultiplegenomes.RAST.CDS.158 or Tepidimicrobiaceae_MAG_09__testmultiplegenomes.RAST.CDS.549) or Tepidimicrobiaceae_MAG_09__testmultiplegenomes.RAST.CDS.1429

2. D-alanine--D-alanine ligase (EC 6.3.2.4)
   2 D-alanine + ATP -> ADP + D-Alanyl-D-alanine + H+ + phosphate  (cytosol)
   Genes: Tepidimicrobiaceae_MAG_09__testmultiplegenomes.RAST.CDS.1606 or Tepidimicrobiaceae_MAG_09__testmultiplegenomes.RAST.CDS.621

3. aspartase racemase, EC 5.1.1.13
   D-aspartate <-> L-aspartate  (cytosol)
   Genes: Tepidimicrobiaceae_MAG_09__testmultiplegenomes.RAST.CDS.1429

4. asparagine synthetase, EC 6.3.1.1, 6.3.5.4
   L-aspartate + ATP + Ammonium -> AMP + L-asparagine + H+ + Diphosphate  (cytosol)
   Genes: Tepidimicrobiaceae_MAG_09__testmultiplegenomes.RAST.CDS.2157

5. L-Asparagine Amidohydrolase / Cyanoamino Acid Metabolism / Nitrogen Metabolism Ec:3.5.1.1 Ec:3.5.1.38
   L-asparagine + H2O -> L-aspartate + Ammonium  (cytosol)
   Genes: Tepidimicrobiaceae_MAG_09__testmultiplegenomes.RAST.CDS.1857

6. Aspartate Transaminase, EC 2.6.1.1
   2-Oxoglutarate + L-aspartate <-> L-glutamate + Oxaloacetate  (cytosol)
   Genes: Tepidimicrobiaceae_MAG_09__testmultiplegenomes.RAST.CDS.773 or Tepidimicrobiaceae_MAG_09__testmultiplegenomes.RAST.CDS.1364 or (Tepidimicrobiaceae_MAG_09__testmultiplegenomes.RAST.CDS.1693 or Tepidimicrobiaceae_MAG_09__testmultiplegenomes.RAST.CDS.1355)